One subsystem of KBase model GCF_000763535.1, a genome-scale metabolic model of Vibrio coralliilyticus: 6 reactions and 5 genes.
The model file names no subsystems; reactions are grouped by the subsystem or pathway that their identifiers have in BiGG, VMH, KEGG or MetaCyc, so a group may be only a fragment of its pathway.

reaction | equation | compartment | EC | gene rule | PMID
ATP:4-amino-5-hydroxymethyl-2-methylpyrimidine 5-phosphotransferase | ATP + Toxopyrimidine <-> ADP + H+ + 4-Amino-5-phosphomethyl-2-methylpyrimidine | cytosol | 2.7.1.49 | JV59_RS23670 | -
ATP:4-amino-2-methyl-5-phosphomethylpyrimidine phosphotransferase | ATP + H+ + 4-Amino-5-phosphomethyl-2-methylpyrimidine <-> ADP + 4-Amino-2-methyl-5-diphosphomethylpyrimidine | cytosol | 2.7.4.7 | JV59_RS23670 | -
2-methyl-4-amino-5-hydroxymethylpyrimidine-diphosphate:4-methyl-5-(2-phosphoethyl)-thiazole 2-methyl-4-aminopyridine-5-methenyltransferase | 4-Methyl-5--2-phosphoethyl-thiazole + 4-Amino-2-methyl-5-diphosphomethylpyrimidine <-> PPi + Thiamine phosphate | cytosol | 2.5.1.3 | JV59_RS15440 | -
ATP:thiamin-phosphate phosphotransferase | ATP + H+ + Thiamine phosphate <-> ADP + TPP | cytosol | 2.7.4.16 | JV59_RS02445 | -
ATP:thiamine phosphotransferase | ATP + Thiamin <-> ADP + H+ + Thiamine phosphate | cytosol | 2.7.1.89 | JV59_RS09770 | -
1-Deoxy-D-xylulose-5-phosphate pyruvate-lyase (carboxylating) | Pyruvate + H+ + Glyceraldehyde3-phosphate -> CO2 + 1-deoxy-D-xylulose5-phosphate | cytosol | 2.2.1.7 | JV59_RS11360 | -

Subsystem: Thiamine metabolism